trehalose degradation IV in an organism or community that the file does not name
Subsystem of GCA_014931415.1 (dienerlab/2026_strain_course), a genome-scale metabolic model of an organism or community that the file does not name. It holds 37 reactions and 1 gene.

- D-Glucose + ATP -> H+ + ADP + D-glucose-6-phosphate in the cytosol. ATP:D-glucose 6-phosphotransferase (EC 2.7.1.1, 2.7.1.2), no gene assigned. KEGG R00299; MetaNetX MNXR100612.
- D-Glucose + ITP -> H+ + D-glucose-6-phosphate + IDP in the cytosol. ITP:D-glucose 6-phosphotransferase (EC 2.7.1.1, 2.7.1.2), no gene assigned. KEGG R00725; MetaNetX MNXR105324.
- ATP + D-Fructose -> H+ + ADP + D-fructose-6-phosphate in the cytosol. ATP:D-fructose 6-phosphotransferase (EC 2.7.1.4), encoded by CP063121_1_1557. KEGG R00760; MetaNetX MNXR106668.
- ITP + D-Fructose -> H+ + IDP + D-fructose-6-phosphate in the cytosol. ITP:D-fructose 6-phosphotransferase (EC 2.7.1.1, 2.7.1.2), no gene assigned. KEGG R00876; MetaNetX MNXR106729.
- D-Glucose + dATP -> H+ + D-glucose-6-phosphate + dADP in the cytosol. dATP:D-glucose 6-phosphotransferase (EC 2.7.1.1, 2.7.1.2), no gene assigned. KEGG R01139; MetaNetX MNXR105325.
- D-Fructose + dATP -> H+ + D-fructose-6-phosphate + dADP in the cytosol. dATP:D-fructose 6-phosphotransferase (EC 2.7.1.1, 2.7.1.2), no gene assigned. KEGG R01140; MetaNetX MNXR106836.
- ATP + D-Mannose -> H+ + ADP + D-mannose-6-phosphate in the cytosol. ATP:D-mannose 6-phosphotransferase (EC 2.7.1.7), no gene assigned. KEGG R01326; MetaNetX MNXR95795.
- ITP + D-Mannose -> H+ + IDP + D-mannose-6-phosphate in the cytosol. ITP:D-mannose 6-phosphotransferase (EC 2.7.1.1, 2.7.1.2), no gene assigned. KEGG R01327; MetaNetX MNXR105328.
- dATP + D-Mannose -> H+ + D-mannose-6-phosphate + dADP in the cytosol. dATP:D-mannose 6-phosphotransferase (EC 2.7.1.1, 2.7.1.2), no gene assigned. KEGG R01330; MetaNetX MNXR105329.
- ATP + beta-D-Glucose -> H+ + ADP + beta-D-Glucose 6-phosphate in the cytosol. ATP:beta-D-glucose 6-phosphotransferase (EC 2.7.1.1, 2.7.1.2), no gene assigned. KEGG R01600; MetaNetX MNXR107081.
- ATP + GLUM -> H+ + ADP + D-Glucosamine phosphate in the cytosol. ATP:D-glucosamine 6-phosphotransferase (EC 2.7.1.1, 2.7.1.2), no gene assigned. KEGG R01961; MetaNetX MNXR100613.
- ITP + GLUM -> H+ + IDP + D-Glucosamine phosphate in the cytosol. ITP:D-glucosamine 6-phosphotransferase (EC 2.7.1.1, 2.7.1.2), no gene assigned. KEGG R01964; MetaNetX MNXR105330.
- dATP + GLUM -> H+ + D-Glucosamine phosphate + dADP in the cytosol. dATP:D-glucosamine 6-phosphotransferase (EC 2.7.1.1, 2.7.1.2), no gene assigned. KEGG R01965; MetaNetX MNXR105331.
- ATP + D-Hexose -> ADP + D-Hexose 6-phosphate in the cytosol. ATP:D-hexose 6-phosphotransferase (EC 2.7.1.1, 2.7.1.2), no gene assigned. KEGG R02848; MetaNetX MNXR107773.
- ITP + D-Hexose -> IDP + D-Hexose 6-phosphate in the cytosol. ITP:D-hexose 6-phosphotransferase (EC 2.7.1.1, 2.7.1.2), no gene assigned. KEGG R02849; MetaNetX MNXR107774.
- dATP + D-Hexose -> dADP + D-Hexose 6-phosphate in the cytosol. dATP:D-hexose 6-phosphotransferase (EC 2.7.1.1, 2.7.1.2), no gene assigned. KEGG R02850; MetaNetX MNXR107775.
- ATP + Sorbitol -> H+ + ADP + Sorbitol 6-phosphate in the cytosol. ATP:D-hexose 6-phosphotransferase (EC 2.7.1.1, 2.7.1.2), no gene assigned. KEGG R02865; MetaNetX MNXR107786.
- ITP + Sorbitol -> H+ + IDP + Sorbitol 6-phosphate in the cytosol. ITP:D-hexose 6-phosphotransferase (EC 2.7.1.1, 2.7.1.2), no gene assigned. KEGG R02867; MetaNetX MNXR107788.
- dATP + Sorbitol -> H+ + dADP + Sorbitol 6-phosphate in the cytosol. dATP:D-hexose 6-phosphotransferase (EC 2.7.1.1, 2.7.1.2), no gene assigned. KEGG R02868; MetaNetX MNXR107789.
- ITP + ALPHA-D-GLUCOSE -> H+ + IDP + 6-O-phosphonato-alpha-D-glucopyranose in the cytosol. ITP:D-glucose 6-phosphotransferase (EC 2.7.1.1, 2.7.1.2), no gene assigned.
- ITP + beta-D-Glucose -> H+ + IDP + beta-D-Glucose 6-phosphate in the cytosol. ITP:D-glucose 6-phosphotransferase (EC 2.7.1.1, 2.7.1.2), no gene assigned.
- ATP + D-Fructose -> H+ + ADP + 6-O-phosphonato-beta-D-fructofuranose in the cytosol. ATP:D-fructose 6-phosphotransferase (EC 2.7.1.4), encoded by CP063121_1_1557.
- ITP + D-Fructose -> H+ + IDP + 6-O-phosphonato-beta-D-fructofuranose in the cytosol. ITP:D-fructose 6-phosphotransferase (EC 2.7.1.1, 2.7.1.2), no gene assigned.
- dATP + ALPHA-D-GLUCOSE -> H+ + dADP + 6-O-phosphonato-alpha-D-glucopyranose in the cytosol. dATP:D-glucose 6-phosphotransferase (EC 2.7.1.1, 2.7.1.2), no gene assigned.
- dATP + beta-D-Glucose -> H+ + dADP + beta-D-Glucose 6-phosphate in the cytosol. dATP:D-glucose 6-phosphotransferase (EC 2.7.1.1, 2.7.1.2), no gene assigned.
- D-Fructose + dATP -> H+ + dADP + 6-O-phosphonato-beta-D-fructofuranose in the cytosol. dATP:D-fructose 6-phosphotransferase (EC 2.7.1.1, 2.7.1.2), no gene assigned.
- ATP + ALPHA-D-MANNOSE -> H+ + ADP + D-mannose-6-phosphate in the cytosol. ATP:D-mannose 6-phosphotransferase (EC 2.7.1.1, 2.7.1.2), no gene assigned.
- ATP + beta-D-Mannose -> H+ + ADP + D-mannose-6-phosphate in the cytosol. ATP:D-mannose 6-phosphotransferase (EC 2.7.1.1, 2.7.1.2), no gene assigned.
- ITP + ALPHA-D-MANNOSE -> H+ + IDP + D-mannose-6-phosphate in the cytosol. ITP:D-mannose 6-phosphotransferase (EC 2.7.1.1, 2.7.1.2), no gene assigned.
- ITP + beta-D-Mannose -> H+ + IDP + D-mannose-6-phosphate in the cytosol. ITP:D-mannose 6-phosphotransferase (EC 2.7.1.1, 2.7.1.2), no gene assigned.
- dATP + ALPHA-D-MANNOSE -> H+ + D-mannose-6-phosphate + dADP in the cytosol. dATP:D-mannose 6-phosphotransferase (EC 2.7.1.1, 2.7.1.2), no gene assigned.
- dATP + beta-D-Mannose -> H+ + D-mannose-6-phosphate + dADP in the cytosol. dATP:D-mannose 6-phosphotransferase (EC 2.7.1.1, 2.7.1.2), no gene assigned.
- ATP + ALPHA-D-GLUCOSE -> H+ + ADP + 6-O-phosphonato-alpha-D-glucopyranose in the cytosol. ATP:alpha-D-glucose 6-phosphotransferase (EC 2.7.1.1, 2.7.1.2), no gene assigned.
- ATP + beta-D-Glucosamine -> H+ + ADP + D-Glucosamine phosphate in the cytosol. ATP:D-glucosamine 6-phosphotransferase (EC 2.7.1.1, 2.7.1.2), no gene assigned.
- ITP + beta-D-Glucosamine -> H+ + IDP + D-Glucosamine phosphate in the cytosol. ITP:D-glucosamine 6-phosphotransferase (EC 2.7.1.1, 2.7.1.2), no gene assigned.
- dATP + beta-D-Glucosamine -> H+ + D-Glucosamine phosphate + dADP in the cytosol. dATP:D-glucosamine 6-phosphotransferase (EC 2.7.1.1, 2.7.1.2), no gene assigned.
- ATP + FRUCTOSE -> H+ + ADP + 6-O-phosphonato-beta-D-fructofuranose in the cytosol. ATP:D-fructose 6-phosphotransferase (EC 2.7.1.4), encoded by CP063121_1_1557.